Lysine biosynthesis in Lactobacillus apis
Subsystem of Lactobacillus apis strain R-53131 (Tjmoutinho/Lactobacillus), a genome-scale metabolic model of Lactobacillus apis. It holds 7 reactions and 4 genes.
The model file names no subsystems; reactions are grouped by the subsystem or pathway that their identifiers have in BiGG, VMH, KEGG or MetaCyc, so a group may be only a fragment of its pathway.

1. N6-Acetyl-LL-2,6-diaminoheptanedioate amidohydrolase (rxn01972_c), EC 3.5.1.47
   H2O + N-acetyl-LL-2,6-diaminopimelate ⇌ Acetate + LL-2,6-Diaminopimelate  (cytosol)
   Genes: 303541_._4_._peg_._1334

2. LL-2,6-Diaminoheptanedioate 2-epimerase (rxn01974_c), EC 5.1.1.7
   LL-2,6-Diaminopimelate ⇌ meso-2,6-Diaminopimelate  (cytosol)
   Genes: 303541_._4_._peg_._1330

3. meso-2,6-diaminoheptanedioate carboxy-lyase (L-lysine-forming) (rxn00313_c), EC 4.1.1.20
   H+ + meso-2,6-Diaminopimelate → CO2 + L-Lysine  (cytosol)
   Genes: 303541_._4_._peg_._1332

4. UDP-N-acetylmuramoyl-L-alanyl-D-glutamate:(L)-meso-2,6-diaminoheptanedioate gamma-ligase (ADP-forming) (rxn02011_c), EC 6.3.2.13
   ATP + meso-2,6-Diaminopimelate + UDP-N-acetylmuramoyl-L-alanyl-D-glutamate → ADP + Phosphate + H+ + UDP-N-acetylmuramoyl-L-alanyl-D-gamma-glutamyl-meso-2-6-diaminopimelate  (cytosol)

5. UDP-N-acetylmuramoyl-L-alanyl-D-glutamyl-meso-2,6-diaminoheptanedioate:D-alanyl-D-alanine ligase(ADP-forming) (rxn03164_c), EC 6.3.2.10, 6.3.2.15
   ATP + Ala-Ala + UDP-N-acetylmuramoyl-L-alanyl-D-gamma-glutamyl-meso-2-6-diaminopimelate → ADP + Phosphate + H+ + UDP-N-acetylmuramoyl-L-alanyl-D-glutamyl-6-carboxy-L-lysyl-D-alanyl- D-alanine  (cytosol)

6. rxn03012 (rxn03012_c), EC 3.5.99.-
   L-2-Amino-6-oxopimelate → H2O + H+ + tetrahydrodipicolinate  (cytosol)

7. Acetyl-CoA:L-2,3,4,5-tetrahydrodipicolinate N2-acetyltransferase (rxn03030_c), EC 2.3.1.89
   H2O + Acetyl-CoA + tetrahydrodipicolinate ⇌ CoA + L-2-Acetamido-6-oxopimelate  (cytosol)
   Genes: 303541_._4_._peg_._1333